YH_bin_27_pep (JianfengLiu1/Biohydrogen_GEMs_iMeta), a genome-scale metabolic model of an organism or community that the file does not name: subsystems with one or two reactions
The model file names no subsystems; reactions are grouped by the subsystem or pathway that their identifiers have in BiGG, VMH, KEGG or MetaCyc, so a group may be only a fragment of its pathway.

Pantothenate and CoA biosynthesis
- 2-Dehydropantoate <-> 3-Methyl-2-oxobutanoate + Formaldehyde in the cytosol. 2-dehydropantoate formaldehyde-lyase (3-methyl-2-oxobutanoate-forming) (EC 2.1.2.11, 4.1.2.12), encoded by YH_bin_27_GM000753.

PHB byosynthesis
- Acetoacetyl-CoA + H+ + NADPH <-> (R)-3-Hydroxybutyryl-CoA + NADP+ in the cytosol. Acetoacetyl CoA reductase (EC 1.1.1.36), no gene assigned.

Secondary transporters
- 4-aminobenzoate-glutamate [extracellular space] + H+ [extracellular space] -> 4-aminobenzoate-glutamate [cytosol] + H+ [cytosol]. ABG4t2, encoded by YH_bin_27_GM001726.
- H+ [extracellular space] + Sodium [extracellular space] -> H+ [cytosol] + Sodium [cytosol]. NAt6, encoded by YH_bin_27_GM001329.

Propanoate metabolism
- ATP + CoA + Propionate (n-C3:0) -> AMP + Propanoyl-CoA + Diphosphate in the cytosol. Acetyl-CoA synthase (propionate) (EC 6.2.1.17), encoded by YH_bin_27_GM000183.
- ATP + Bicarbonate + Propanoyl-CoA -> ADP + H+ + (S)-Methylmalonyl-CoA + Phosphate in the cytosol. Propionyl-CoA carboxylase (EC 6.4.1.3), encoded by YH_bin_27_GM000161.

Energy Production and Conversion
- Acetate + ATP + CoA -> Acetyl-CoA + AMP + Diphosphate in the cytosol. Acetyl-CoA synthetase, encoded by YH_bin_27_GM000183.

Alternate Carbon, Butanediol Metabolism
- R Acetoin + CoA + NAD+ -> Acetaldehyde + Acetyl-CoA + H+ + NADH in the cytosol. Acetoin dehydrogenase, encoded by YH_bin_27_GM000530 and YH_bin_27_GM001239.

Thiamine metabolism
- 5-amino-1-(5-phospho-D-ribosyl)imidazole + 2 H+ -> 4-Amino-5-hydroxymethyl-2-methylpyrimidine + Glycolaldehyde + Phosphate in the cytosol. 4 amino 5 hydroxymethyl 2 methylpyrimidine synthetase, encoded by YH_bin_27_GM000321.

Coenzymes and prosthetic groups
- 5-amino-1-(5-phospho-D-ribosyl)imidazole + H2O -> 4-Amino-5-hydroxymethyl-2-methylpyrimidine + Glycolaldehyde + 0.5 O2 + Phosphate in the cytosol. 4 amino 5 hydroxymethyl 2 methylpyrimidine synthetase, encoded by YH_bin_27_GM001046.

Purine metabolism (De novo)
- 5-amino-1-(5-phospho-D-ribosyl)imidazole + ATP + CO2 + H2O -> 5-amino-1-(5-phospho-D-ribosyl)imidazole-4-carboxylate + ADP + 2 H+ + Phosphate in the cytosol. Phosphoribosylaminoimidazole carboxylase  ATP dependent, encoded by YH_bin_27_GM001000.
- ATP + Glycine + 5-Phospho-beta-D-ribosylamine <-> ADP + N1-(5-Phospho-D-ribosyl)glycinamide + H+ + Phosphate in the cytosol. Phosphoribosylamine---glycine ligase (EC 6.3.4.13), encoded by YH_bin_27_GM000999.

IMP Biosynthesis
- 5-amino-1-(5-phospho-D-ribosyl)imidazole + CO2 <-> 5-amino-1-(5-phospho-D-ribosyl)imidazole-4-carboxylate + H+ in the cytosol. Phosphoribosylaminoimidazole carboxylase (EC 4.1.1.21), encoded by YH_bin_27_GM001000.

Carbohydrate Metabolism
- N-Acetyl-D-mannosamine + ATP -> N-Acetyl-D-mannosamine 6-phosphate + ADP + H+ in the cytosol. N-acetyl-D-mannosamine kinase, encoded by YH_bin_27_GM001981.

ATP-driven transport
- L-Arginine [extracellular space] + ATP [cytosol] + H2O [cytosol] -> ADP [cytosol] + L-Arginine [cytosol] + H+ [cytosol] + Phosphate [cytosol]. L-arginine transport via ABC system (EC 3.6.3.21), encoded by YH_bin_27_GM000384 or YH_bin_27_GM001274.
- ATP [cytosol] + H2O [cytosol] + Sodium [extracellular space] -> ADP [cytosol] + H+ [cytosol] + Sodium [cytosol] + Phosphate [cytosol]. NAabc, encoded by YH_bin_27_GM001626 or YH_bin_27_GM001627.

Nicotinate and nicotinamide metabolism
- L-Aspartate + NAD+ -> 2 H+ + Iminoaspartate + NADH in the cytosol. L-aspartate oxidase (EC 1.4.1.21), encoded by YH_bin_27_GM001694.

ROS Detoxification
- 2 Hydrogen peroxide -> 2 H2O + O2 in the cytosol. Catalase (EC 1.11.1.21, 1.11.1.6), encoded by YH_bin_27_GM000078.

Glyoxylate and dicarboxylate metabolism
- 4 Hydroxy 2 oxoglutarate <-> Glyoxylate + Pyruvate in the cytosol. 2-dehydro-3-deoxy-phosphogluconate aldolase (EC 4.1.3.16, 4.1.3.42), encoded by YH_bin_27_GM000741 and YH_bin_27_GM001021.
- (R)-3-Hydroxybutyryl-CoA <-> Crotonoyl-CoA + H2O in the cytosol. (3R)-3-Hydroxybutanoyl-CoA hydro-lyase (EC 4.2.1.55), encoded by YH_bin_27_GM001552.

Alternate Carbon and Nitrogen source, D Amino acids Metabolism
- L-Methionine <-> D-Methionine in the cytosol. Methionine racemase, encoded by YH_bin_27_GM001710.

Energy Metabolism
- FADH2 + Menaquinone 8 -> FAD + Menaquinol 8 in the cytosol. Menaquinone:FAD oxidoreductase, encoded by YH_bin_27_GM001249 or (YH_bin_27_GM000050 and YH_bin_27_GM001249).

Fructose and mannose metabolism
- D-Fructose 1-phosphate <-> Dihydroxyacetone phosphate + D-Glyceraldehyde in the cytosol. D Fructose 1 phosphate D glyceraldehyde 3 phosphate lyase (EC 4.1.2.13), encoded by YH_bin_27_GM001789.
- GTP + H+ + D-Mannose 1-phosphate -> GDP-D-mannose + Diphosphate in the cytosol. Mannose 1 phosphate guanylyltransferase (EC 2.7.7.13), encoded by YH_bin_27_GM001317.

Methane metabolism
- Formate + NAD+ -> CO2 + NADH in the cytosol. Formate dehydrogenase (EC 1.2.1.2), encoded by YH_bin_27_GM000180.

Galactose metabolism
- Alpha-D-Galactose 1-phosphate + H+ + UTP <-> Diphosphate + UDPgalactose in the cytosol. Galactose 1 phosphate uridylyltransferase (EC 2.7.7.10, 2.7.7.64), encoded by YH_bin_27_GM000436.

One carbon pool by folate
- S Aminomethyldihydrolipoylprotein CH6NS2X + 5,6,7,8-Tetrahydrofolate -> Dihydrolipolprotein H2S2X + 5,10-Methylenetetrahydrofolate + Ammonium in the cytosol. Glycine cleavage complex (EC 2.1.2.10), encoded by YH_bin_27_GM000722.

Glyoxylate Metabolism
- 2 Glyoxylate + H+ -> 2-Hydroxy-3-oxopropanoate + CO2 in the cytosol. Glyoxalate carboligase (EC 4.1.1.47), no gene assigned.
- Glyoxylate + H+ + NADH -> Glycolate + NAD+ in the cytosol. Glycolate dehydrogenase (NAD) (EC 1.1.1.26, 1.1.1.29, 1.1.1.79), encoded by YH_bin_27_GM000629.

Glutathione metabolism
- Reduced glutathione + H2O -> Cys Gly + L-Glutamate in the cytosol. Glutathione hydralase (periplasmic) (EC 3.4.19.13), encoded by YH_bin_27_GM001587.

Nitrite metabolism
- 2 H+ + Hydroxylamine + NADH <-> H2O + NAD+ + Ammonium in the cytosol. Hydroxylamine reductase (EC 1.7.1.10, 1.7.99.1), encoded by YH_bin_27_GM001091.

Transport of unknown mechanism
- Hydroxylamine [extracellular space] -> Hydroxylamine [cytosol]. HAMt, no gene assigned.
- Isobutyric acid [cytosol] -> Isobutyric acid [extracellular space]. IBUTt, no gene assigned.

Sulfite metabolism
- Mercaptopyruvate + Sulfite -> Pyruvate + Thiosulfate in the cytosol. 3-Mercaptopyruvate:Cyanide Sulfurtransferase, no gene assigned.

Amino acids and related molecules
- L-Glutamine + 5-[(5-phospho-1-deoxyribulos-1-ylamino)methylideneamino]-1-(5-phosphoribosyl)imidazole-4-carboxamide -> 5-Amino-1-(5-Phospho-D-ribosyl)imidazole-4-carboxamide + D-erythro-1-(Imidazol-4-yl)glycerol 3-phosphate + L-Glutamate + H+ in the cytosol. Imidazole glycerol 3 phosphate synthase (EC 2.4.2.-, 4.1.3.-), encoded by YH_bin_27_GM000259.
- 4-Imidazolone-5-propanoate + H2O -> N-Formimidoyl-L-glutamate in the cytosol. Imidazolonepropionase (EC 3.5.2.7), encoded by YH_bin_27_GM001767.

Fatty acid elongation
- Acetyl-CoA + 20 H+ + 7 Malonyl CoA + 14 NADPH -> 7 CO2 + 8 CoA + 6 H2O + Hexadecanoate (n-C16:0) + 14 NADP+ in the cytosol. B-ketoacyl synthetase (palmitate, n-C16:0) (EC 2.3.1.41, 2.3.1.85), encoded by YH_bin_27_GM000005 and YH_bin_27_GM000331 and YH_bin_27_GM001283.

Alternate Carbon and Nitrogen source, Dipeptide Metabolism
- H2O + Leucylleucine <-> 2 L-Leucine in the cytosol. Hydrolysis of Leucylleucine in the small intestine for cellular uptake (EC 3.4.13), no gene assigned.

Lysine metabolism
- L-Lysine <-> D-Lysine in the cytosol. Lysine racemase (EC 5.1.1.5, 5.1.1.9), encoded by YH_bin_27_GM001710.

Starch and sucrose metabolism
- H2O + Maltose 6'-phosphate <-> D-Glucose 6-phosphate + D-Glucose in the cytosol. Maltose 6  phosphate glucosidase (EC 3.2.1.122), no gene assigned.
- H2O + Maltose -> 2 D-Glucose in the cytosol. Alpha glucosidase (EC 3.2.1.20), encoded by YH_bin_27_GM001588.

Inositol phosphate metabolism
- D-Glucose 6-phosphate -> 1D-myo-Inositol 1-phosphate in the cytosol. Myo Inositol 1 phosphate synthase (EC 5.5.1.4), encoded by YH_bin_27_GM001717.

Cofactor biosynthesis: Folate biosynthesis
- 2 H+ + 5,10-Methylenetetrahydrofolate + NADPH -> 5-Methyltetrahydrofolate + NADP+ in the cytosol. 5, 10 methylenetetrahydrofolate reductase NADPH (EC 1.5.1.20), encoded by YH_bin_27_GM000305.

Oxidoreduction of electron transfer metabolites
- 4.5 H+ [cytosol] + NADH [cytosol] + Ubiquinone-8 [cytosol] -> 3.5 H+ [extracellular space] + NAD+ [cytosol] + Ubiquinol-8 [cytosol]. NADH dehydrogenase (ubiquinone-8 & 3.5 protons) (EC 1.6.5.3), encoded by YH_bin_27_GM002129 and YH_bin_27_GM002130.
- H+ + NADPH + Succinyl-CoA <-> CoA + NADP+ + Succinic semialdehyde in the cytosol. Succinyl-coA reductase (NADPH) (EC 1.2.1.76), no gene assigned.

beta-Alanine metabolism
- L-Carnosine + H2O -> Beta-Alanine + L-Histidine in the cytosol. Nalpha-(beta-alanyl)-L-histidine hydrolase IR, encoded by YH_bin_27_GM000985.

Other
- H+ + Ammonia <-> Ammonium in the cytosol. Ammomnium proton dissociation, spontaneous (no gene).

Biomass and maintenance functions
- ATP + H2O -> ADP + H+ + Phosphate in the cytosol. Nucleoside-triphosphatase (ATP) (EC 3.6.1.15, 3.6.1.3, 3.6.1.5, 3.6.1.8, 3.6.3.1, 3.6.3.10, 3.6.3.11, 3.6.3.12, 3.6.3.14, 3.6.3.15, 3.6.3.16, 3.6.3.17, 3.6.3.18, 3.6.3.19, 3.6.3.2, 3.6.3.20, 3.6.3.21, 3.6.3.22, 3.6.3.23, 3.6.3.24, 3.6.3.25, 3.6.3.26, 3.6.3.27, 3.6.3.28, 3.6.3.29, 3.6.3.3, 3.6.3.30, 3.6.3.31, 3.6.3.32, 3.6.3.33, 3.6.3.34, 3.6.3.35, 3.6.3.36, 3.6.3.37, 3.6.3.38, 3.6.3.39, 3.6.3.4, 3.6.3.40, 3.6.3.41, 3.6.3.42, 3.6.3.43, 3.6.3.44, 3.6.3.46, 3.6.3.47, 3.6.3.48, 3.6.3.49, 3.6.3.5, 3.6.3.50, 3.6.3.51, 3.6.3.52, 3.6.3.53, 3.6.3.54, 3.6.3.6, 3.6.3.7, 3.6.3.8, 3.6.3.9, 3.6.4.1, 3.6.4.10, 3.6.4.11, 3.6.4.12, 3.6.4.13, 3.6.4.2, 3.6.4.3, 3.6.4.4, 3.6.4.5, 3.6.4.6, 3.6.4.7, 3.6.4.8, 3.6.4.9), encoded by YH_bin_27_GM000890 or YH_bin_27_GM002117.
- ATP + H2O -> ADP + H+ + Phosphate in the cytosol. ATP maintenance requirement (EC 3.6.1.15, 3.6.1.3, 3.6.1.5), no gene assigned.

Vitamin B6 metabolism
- 2-Oxoglutarate + Pyridoxamine 5'-phosphate -> D-Glutamate + Pyridoxal 5'-phosphate in the cytosol. P52O, no gene assigned.

Sulfur metabolism
- 2 H+ + Adenosine 3',5'-bisphosphate + Sulfate <-> H2O + 3'-Phosphoadenylyl sulfate in the cytosol. PAPSSH (EC 3.6.2.2), no gene assigned.

TCA cycle
- ATP + Bicarbonate + Pyruvate -> ADP + H+ + Oxaloacetate + Phosphate in the cytosol. Pyruvate carboxylase (EC 6.4.1.1), encoded by YH_bin_27_GM000160 or (YH_bin_27_GM000160 and YH_bin_27_GM001021).
- Dihydrolipoamide + NAD+ -> H+ + Lipoamide + NADH in the cytosol. Pyruvate dehydrogenase (dihydrolipoamide dehydrogenase) reversible (EC 1.8.1.4), encoded by YH_bin_27_GM001239.

Central Metabolism
- ATP + Phosphate + Pyruvate -> AMP + H+ + Phosphoenolpyruvate + Diphosphate in the cytosol. Pyruvate,phosphate dikinase. (EC 2.7.9.1), encoded by YH_bin_27_GM001174.

CoA Biosynthesis
- D-4'-Phosphopantothenate + ATP + L-Cysteine -> N-((R)-4-Phosphopantothenoyl)-L-cysteine + AMP + H+ + Diphosphate in the cytosol. 4'-Phosphopantothenate:L-cysteine ligase (EC 6.3.2.5), encoded by YH_bin_27_GM001822.

Nucleotides and nucleic acids
- ATP + 2-(Formamido)-N1-(5-phospho-D-ribosyl)acetamidine -> ADP + 5-amino-1-(5-phospho-D-ribosyl)imidazole + H+ + Phosphate in the cytosol. Phosphoribosylaminoimidazole synthetase (EC 6.3.3.1), encoded by YH_bin_27_GM000046.

Translation
- Alpha-D-Ribose 5-phosphate + Uracil -> H2O + Pseudouridine 5 phosphate in the cytosol. Pseudouridylate synthase, encoded by YH_bin_27_GM001813.

Selenoamino acid metabolism
- H2O + Se-Adenosylselenohomocysteine -> Adenosine + Selenohomocysteine in the cytosol. Se-Adenosylselenohomocysteine hydrolase (EC 3.3.1.1), encoded by YH_bin_27_GM001782.
- H2O + Se-Adenosylselenohomocysteine <-> Adenosine + Selenohomocysteine in the cytosol. Se-Adenosylselenohomocysteine hydrolase (EC 3.3.1.1), no gene assigned.

Glycogen and sucrose metabolism
- D-Fructose 6-phosphate + UDPglucose -> H+ + Sucrose 6-phosphate + UDP in the cytosol. Sucrose phosphate synthase (EC 2.4.1.14), encoded by YH_bin_27_GM001732.

Alanine, aspartate and glutamate metabolism
- Pyruvate + L-Serine -> L-Alanine + Hydroxypyruvate in the cytosol. Serine-pyruvate aminotransferase (EC 2.6.1.51), no gene assigned.

Phosphate and sulfur
- 3 H2O + Hydrogen sulfide + 3 NADP+ <-> 5 H+ + 3 NADPH + Sulfite in the cytosol. Sulfite reductase  NADPH2 (EC 1.8.1.2), no gene assigned.

Aminosugar metabolism
- H2O + UDP-N-acetyl-D-glucosamine <-> N-Acetyl-D-mannosamine + H+ + UDP in the cytosol. UDP-N-acetyl-D-glucosamine 2-epimerase (Hydrolysis) (EC 3.2.1.183, 5.1.3.14, 5.1.3.7), encoded by YH_bin_27_GM000300 or YH_bin_27_GM000497.
- UDP-N-acetyl-D-glucosamine <-> UDP-N-acetyl-D-galactosamine in the cytosol. UDP-N-acetylglucosamine 4-epimerase (EC 5.1.3.2, 5.1.3.7), encoded by YH_bin_27_GM000300.

Amino sugar and nucleotide sugar metabolism
- H+ + NADH + UDP-N-acetyl-3-O-(1-carboxyvinyl)-D-glucosamine -> NAD+ + UDP-N-acetylmuramate in the cytosol. UAGHD, no gene assigned.

Lysine biosynthesis
- 2,3-Dihydrodipicolinate + H+ + NADH -> NAD+ + 2,3,4,5-Tetrahydrodipicolinate in the cytosol. Dihydrodipicolinate reductase (NADH) reversible (EC 1.3.1.26), no gene assigned.
- 2,3,4,5-Tetrahydrodipicolinate + H2O + Succinyl-CoA -> CoA + N-Succinyl-2-L-amino-6-oxoheptanedioate in the cytosol. THDPS_2, no gene assigned.

Phenylalanine, tyrosine and tryptophan biosynthesis
- 3-Dehydroshikimate + H+ + NADH -> Shikimate + NAD+ in the cytosol. SKDH_1, no gene assigned.
- Chorismate + Ammonium -> Anthranilate + H2O + H+ + Pyruvate in the cytosol. Anthranilate synthase 2 (EC 4.1.3.27), no gene assigned.

Wood Ljungadhl Pathway
- Ferredoxin (oxidized form 4:2) + H+ + 5,10-Methylenetetrahydrofolate + 2 NADH <-> 5-Methyltetrahydrofolate + Ferredoxin (reduced form 4:2) + 2 NAD+ in the cytosol. 5,10-methylenetetrahydrofolate reductase (Ferredoxin) Electron bifurcating, no gene assigned.

Arginine and proline metabolism;Urea cycle and metabolism of amino groups
- L-Aspartate + ATP + L-Citrulline -> AMP + N(omega)-(L-Arginino)succinate + 2 H+ + Diphosphate in the cytosol. Argininosuccinate synthase (EC 6.3.4.5), no gene assigned.

Cofactor and Prosthetic Group Biosynthesis, Thiamine Metabolism
- 4-Hydroxy-benzyl alcohol + NAD+ <-> 4-Hydroxybenzaldehyde + H+ + NADH in the cytosol. 4 hydroxy benzyl alcohol dehydrogenase, no gene assigned.